ModelinRefCondition_fgam (SystemsBioinformatics/cbmpy): Nucleotide Salvage Pathway
Organism: an organism or community that the file does not name
40 reactions.
The model file names no subsystems; reactions are grouped by the subsystem or pathway that their identifiers have in BiGG, VMH, KEGG or MetaCyc, so a group may be only a fragment of its pathway.

1. nicotinate-nucleotide adenylyltransferase reversible (NNATr), EC 2.7.7.1, 2.7.7.18
   ATP + H+ + Nicotinate D-ribonucleotide <-> Diphosphate + Deamino-NAD+  (cytosol)

2. 5'-nucleotidase (AMP) (NTD7), EC 3.1.3.5
   H2O + AMP -> Phosphate + Adenosine  (cytosol)

3. purine-nucleoside phosphorylase (Adenosine) (PUNP1), EC 2.4.2.1
   Phosphate + Adenosine <-> Adenine + alpha-D-Ribose 1-phosphate  (cytosol)

4. adenine phosphoribosyltransferase (ADPT), EC 2.4.2.7, 2.4.2.8
   Adenine + 5-Phospho-alpha-D-ribose 1-diphosphate -> Diphosphate + AMP  (cytosol)

5. ribonucleoside-diphosphate reductase (UDP) (RNDR4), EC 1.17.4.1
   UDP + Reduced thioredoxin -> H2O + dUDP + Oxidized thioredoxin  (cytosol)

6. nucleoside-diphosphate kinase (ATP_dUDP) (NDPK6), EC 2.7.4.6
   ATP + dUDP <-> ADP + dUTP  (cytosol)

7. uridylate kinase (dUMP) (URIDK2r), EC 2.7.4.13, 2.7.4.4, 2.7.4.9
   ATP + dUMP <-> ADP + dUDP  (cytosol)

8. thymidylate synthase (TMDS), EC 2.1.1.45
   5,10-Methylenetetrahydrofolate + dUMP -> 7,8-Dihydrofolate + dTMP  (cytosol)

9. dTMP kinase (DTMPK), EC 2.7.4.12, 2.7.4.13, 2.7.4.9
   ATP + dTMP <-> ADP + dTDP  (cytosol)

10. nucleoside-diphosphate kinase (ATP_dTDP) (NDPK4), EC 2.7.4.6
   ATP + dTDP <-> ADP + dTTP  (cytosol)

11. nucleoside-diphosphate kinase (ATP_UDP) (NDPK2), EC 2.7.4.6
   ATP + UDP <-> ADP + UTP  (cytosol)

12. Nucleoside triphosphate pyrophosphorylase (utp) (NTPP8), EC 3.6.1.8, 3.6.1.9
   H2O + UTP -> H+ + Diphosphate + UMP  (cytosol)

13. UMP kinase (UMPK), EC 2.7.4.14, 2.7.4.22, 2.7.4.4
   ATP + UMP <-> ADP + UDP  (cytosol)

14. nucleoside-diphosphate kinase (ATP_GDP) (NDPK1), EC 2.7.4.6
   ATP + GDP <-> ADP + GTP  (cytosol)

15. pyruvate kinase(3) (PYK3), EC 2.7.1.40
   H+ + GDP + Phosphoenolpyruvate -> GTP + Pyruvate  (cytosol)

16. pyruvate kinase(2) (PYK2), EC 2.7.1.40
   H+ + Phosphoenolpyruvate + UDP -> Pyruvate + UTP  (cytosol)

17. guanylate cyclase (GUACYC), EC 4.6.1.1, 4.6.1.2
   GTP -> Diphosphate + 3',5'-Cyclic GMP  (cytosol)

18. ADPribose diphosphatase (ADPRDP), EC 3.6.1.13
   H2O + ADPribose -> 2 H+ + AMP + alpha-D-Ribose 5-phosphate  (cytosol)

19. thymidine kinase (ATP_thymidine) (TMDK1), EC 2.7.1.145, 2.7.1.21
   ATP + Thymidine -> ADP + H+ + dTMP  (cytosol)

20. Nucleoside triphosphate pyrophosphorylase (itp) (NTPP9), EC 3.6.1.-, 3.6.1.8, 3.6.1.9
   ITP + H2O -> IMP + Diphosphate + H+  (cytosol)

21. ribonucleoside-diphosphate reductase (GDP) (RNDR2), EC 1.17.4.1
   GDP + Reduced thioredoxin -> H2O + dGDP + Oxidized thioredoxin  (cytosol)

22. nucleoside-diphosphate kinase (ATP_dGDP) (NDPK5), EC 2.7.4.6
   ATP + dGDP <-> ADP + dGTP  (cytosol)

23. Nucleoside triphosphate tripolyhydrolase (NTPTP1), EC 3.1.5.1
   H2O + dGTP -> Inorganic triphosphate + Deoxyguanosine  (cytosol)

24. ribonucleoside-diphosphate reductase (ADP) (RNDR1), EC 1.17.4.1
   ADP + Reduced thioredoxin -> H2O + dADP + Oxidized thioredoxin  (cytosol)

25. nucleoside-diphosphate kinase (ATP_dADP) (NDPK8), EC 2.7.4.6
   ATP + dADP <-> ADP + dATP  (cytosol)

26. cytidylate kinase (CMP) (CYTK1), EC 2.7.4.14, 2.7.4.25
   ATP + CMP <-> ADP + CDP  (cytosol)

27. nucleoside-diphosphate kinase (ATP_CDP) (NDPK3), EC 2.7.4.6
   ATP + CDP <-> ADP + CTP  (cytosol)

28. Nucleoside triphosphate pyrophosphorylase (ctp) (NTPP4), EC 3.6.1.65, 3.6.1.8, 3.6.1.9
   H2O + CTP -> H+ + Diphosphate + CMP  (cytosol)

29. pyruvate kinase(4) (PYK4), EC 2.7.1.40
   H+ + CDP + Phosphoenolpyruvate -> Pyruvate + CTP  (cytosol)

30. ribonucleoside-diphosphate reductase (CDP) (RNDR3), EC 1.17.4.1
   CDP + Reduced thioredoxin -> H2O + dCDP + Oxidized thioredoxin  (cytosol)

31. nucleoside-diphosphate kinase (ATP_dCDP) (NDPK7), EC 2.7.4.6
   ATP + dCDP <-> ADP + dCTP  (cytosol)

32. dCTP deaminase (DCTPD), EC 3.5.4.13
   H+ + H2O + dCTP -> Ammonium + dUTP  (cytosol)

33. 5'-nucleotidase (CMP) (NTD4), EC 3.1.3.5, 3.1.3.91
   H2O + CMP -> Phosphate + Cytidine  (cytosol)

34. adenylate kinase (ADK1), EC 2.7.4.3
   ATP + AMP <-> 2 ADP  (cytosol)

35. Nucleoside triphosphate pyrophosphorylase (gtp) (NTPP2), EC 3.6.1.-, 3.6.1.8, 3.6.1.9
   H2O + GTP -> H+ + Diphosphate + GMP  (cytosol)

36. guanylate kinase (GMP_ATP) (GK1), EC 2.7.4.8
   ATP + GMP <-> ADP + GDP  (cytosol)

37. adenylate cyclase (ADNCYC), EC 4.6.1.1
   ATP -> Diphosphate + 3',5'-Cyclic AMP, Adenosine 3[-,5[-cyclic monophosphate, Cyclic adenylic acid  (cytosol)

38. AMP nucleosidase (AMPN), EC 3.2.2.4
   H2O + AMP -> alpha-D-Ribose 5-phosphate + Adenine  (cytosol)

39. Cytosine deaminase (CSND), EC 3.5.4.1
   H+ + H2O + Cytosine -> Ammonium + Uracil  (cytosol)

40. uracil phosphoribosyltransferase (UPPRT), EC 2.4.2.9
   5-Phospho-alpha-D-ribose 1-diphosphate + Uracil -> Diphosphate + UMP  (cytosol)